One subsystem of Lactobacillus crispatus DSM 20584 = JCM 1185 (Tjmoutinho/Lactobacillus), a genome-scale metabolic model of Lactobacillus crispatus DSM 20584 = JCM 1185 = ATCC 33820: 3 reactions and 5 genes.
The model file names no subsystems; reactions are grouped by the subsystem or pathway that their identifiers have in BiGG, VMH, KEGG or MetaCyc, so a group may be only a fragment of its pathway.

- NAD + trans-3-Chloro-2-propene-1-ol ⇌ NADH + H+ + 3-Chloroallyl aldehyde in the cytosol. trans-3-Chloro-2-propene-1-ol:NAD+ oxidoreductase (EC 1.1.1.1), encoded by 1423736_._3_._peg_._2723 or 1423736_._3_._peg_._2724 or 1423736_._3_._peg_._2725.
- NAD + cis-3-Chloro-2-propene-1-ol ⇌ NADH + H+ + cis-3-Chloroallyl aldehyde in the cytosol. cis-3-Chloro-2-propene-1-ol:NAD+ oxidoreductase (EC 1.1.1.1), encoded by 1423736_._3_._peg_._2723 or 1423736_._3_._peg_._2724 or 1423736_._3_._peg_._2725.
- H2O + Dichloromethane ⇌ Formaldehyde + 2 H+ + 2 Cl- in the cytosol. dichloromethane chloride-lyase (adding H2O; chloride-hydrolysing; formaldehyde-forming) (EC 4.5.1.3), encoded by 1423736_._3_._peg_._1019 or 1423736_._3_._peg_._1020.

Genes: 1423736_._3_._peg_._2723, 1423736_._3_._peg_._2724, 1423736_._3_._peg_._2725, 1423736_._3_._peg_._1019, 1423736_._3_._peg_._1020

Subsystem: Chloroalkane and chloroalkene degradation